# Phosphotransferase system (PTS) - Cellulomonas sp. ES6
KEGG pathway cele02060
Organism: Cellulomonas sp. ES6 (Prokaryotes > Bacteria > Actinomycetota > Cellulomonas)
Genes are placed on KEGG's reference pathway by orthology. The organism may not use every step.
Only part of this genome's gene assignments is listed here.
Class: Environmental Information Processing > Membrane transport

Interactions and regulation (reference wiring, genes placed by orthology)
Key: -> activation, -| inhibition, => induced expression, =| repressed expression, --- binding, -+- dissociation, ..> indirect effect, -/- lost interaction, ... state change.
D-Glucose is linked to P9841_04845 [crr] (relation type not given)
P9841_04845 [crr] is linked to D-Glucose 6-phosphate (relation type not given)
N-Acetyl-D-glucosamine is linked to P9841_04865 [nagE] (relation type not given)
P9841_04865 [nagE] is linked to N-Acetyl-D-glucosamine 6-phosphate (relation type not given)
Maltose/D-Glucose is linked to P9841_04845 [crr] (relation type not given)
P9841_04845 [crr] is linked to Maltose 6'-phosphate/D-Glucose 6-phosphate (relation type not given)
Arbutin/Salicin is linked to P9841_06490 [bglF] (relation type not given)
P9841_06490 [bglF] is linked to Arbutin 6-phosphate/Salicin 6-phosphate (relation type not given)
Arbutin/Salicin/Cellobiose is linked to P9841_04845 [crr] (relation type not given)
P9841_04845 [crr] is linked to Arbutin 6-phosphate/Salicin 6-phosphate/6-Phospho-beta-D-glucosyl-(1,4)-D-glucose (relation type not given)
alpha,alpha-Trehalose is linked to P9841_04845 [crr] (relation type not given)
P9841_04845 [crr] is linked to alpha,alpha'-Trehalose 6-phosphate (relation type not given)
N-Acetylmuramate is linked to P9841_04845 [crr] (relation type not given)
P9841_04845 [crr] is linked to N-Acetylmuramic acid 6-phosphate (relation type not given)

Genes
P9841_06490: PTS transporter subunit EIIC [K02757; EC 2.7.1.-]
P9841_04845: PTS glucose transporter subunit IIA [K02777; EC 2.7.1.-]
P9841_04865: PTS transporter subunit EIIC [K02804; EC 2.7.1.193]
